Pathway: Biosynthesis of cofactors - Streptomyces sp. HP-A2021
KEGG pathway sthp01240
Organism: Streptomyces sp. HP-A2021 (Prokaryotes > Bacteria > Actinomycetota > Streptomyces)
Projected from a reference pathway through KEGG orthologs, so not all of it need apply to this organism.
Only part of this genome's gene assignments is listed here.
Class: Pathway map

Adenine ribonucleotide biosynthesis, IMP => ADP,ATP (module M00049, complete in this genome):
(1) IMP => N6-(1,2-Dicarboxyethyl)-AMP. Reaction R01135.
(2) N6-(1,2-Dicarboxyethyl)-AMP => AMP. N6-(1,2-Dicarboxyethyl)-AMP <=> Fumarate + AMP (R01083, EC 4.3.2.2). Catalysed by adenylosuccinate lyase: purB (MQE23_37440).
(3) AMP => ADP. Reaction R00127 or R00333.
(4) ADP => ATP. ATP + NDP <=> ADP + Nucleoside triphosphate (R00331, EC 2.7.4.6). Catalysed by nucleoside-diphosphate kinase: ndk (MQE23_29605).

Lipoic acid biosynthesis, plants and bacteria, octanoyl-ACP => dihydrolipoyl-E2/H (module M00881, complete in this genome):
(1) Octanoyl-[acp] => [Lipoyl-carrier protein E2]-N6-octanoyl-L-lysine. Reaction R12427.
(2) [Lipoyl-carrier protein E2]-N6-octanoyl-L-lysine => Enzyme N6-(dihydrolipoyl)lysine. [Lipoyl-carrier protein E2]-N6-octanoyl-L-lysine + [Fe-S] cluster scaffold protein carrying a [4Fe-4S]2+ cluster + 2 S-Adenosyl-L-methionine + 2 Reduced [2Fe-2S] ferredoxin + 8 H+ <=> Enzyme N6-(dihydrolipoyl)lysine + [Fe-S] cluster scaffold protein + 2 Hydrogen sulfide + 4 Fe2+ + 2 L-Methionine + 2 5'-Deoxyadenosine + 2 Oxidized [2Fe-2S] ferredoxin (R12423, EC 2.8.1.8). Catalysed by lipoyl synthase: lipA (MQE23_32050).
(3) From the substrate of step 1: Octanoyl-[acp] => [Glycine cleavage system H]-N6-octanoyl-L-lysine. Reaction R12428.
(4) [Glycine cleavage system H]-N6-octanoyl-L-lysine => Dihydrolipoylprotein. [Glycine cleavage system H]-N6-octanoyl-L-lysine + [Fe-S] cluster scaffold protein carrying a [4Fe-4S]2+ cluster + 2 S-Adenosyl-L-methionine + 2 Reduced [2Fe-2S] ferredoxin + 8 H+ <=> Dihydrolipoylprotein + [Fe-S] cluster scaffold protein + 2 Hydrogen sulfide + 4 Fe2+ + 2 L-Methionine + 2 5'-Deoxyadenosine + 2 Oxidized [2Fe-2S] ferredoxin (R12424, EC 2.8.1.8). Catalysed by lipoyl synthase: lipA.

Heme biosynthesis, plants and bacteria, glutamate => heme (module M00121, partly present):
(1) L-Glutamate => L-Glutamyl-tRNA(Glu). tRNA(Glu) + L-Glutamate + ATP <=> L-Glutamyl-tRNA(Glu) + Diphosphate + AMP (R05578, EC 6.1.1.17). Catalysed by glutamyl-tRNA synthetase: gltX (MQE23_13475).
(2) L-Glutamyl-tRNA(Glu) => (S)-4-Amino-5-oxopentanoate. Reaction R04109.
(3) (S)-4-Amino-5-oxopentanoate => 5-Aminolevulinate. Reaction R02272.
(4) 5-Aminolevulinate => Porphobilinogen. 2 5-Aminolevulinate <=> Porphobilinogen + 2 H2O (R00036, EC 4.2.1.24). Catalysed by porphobilinogen synthase: hemB (MQE23_19330).
(5) Porphobilinogen => Hydroxymethylbilane. 4 Porphobilinogen + H2O <=> Hydroxymethylbilane + 4 Ammonia (R00084, EC 2.5.1.61). Catalysed by hydroxymethylbilane synthase: hemC (MQE23_01520), hemC (MQE23_19345).
(6) Hydroxymethylbilane => Uroporphyrinogen III. Reaction R03165.
(7) Uroporphyrinogen III => Coproporphyrinogen III. Uroporphyrinogen III <=> Coproporphyrinogen III + 4 CO2 (R03197, EC 4.1.1.37). Catalysed by uroporphyrinogen decarboxylase: hemE (MQE23_11260).
(8) Coproporphyrinogen III => Protoporphyrinogen IX. Reaction R03220 or R06895.
(9) Protoporphyrinogen IX => Protoporphyrin. Protoporphyrinogen IX + 3 Oxygen <=> Protoporphyrin + 3 Hydrogen peroxide (R03222, EC 1.3.3.4). Catalysed by protoporphyrinogen/coproporphyrinogen III oxidase: hemG (MQE23_11195).
(10) Protoporphyrin => Heme. Reaction R00310.

Siroheme biosynthesis, glutamyl-tRNA => siroheme (module M00846, partly present):
(1) L-Glutamyl-tRNA(Glu) => (S)-4-Amino-5-oxopentanoate. Reaction R04109.
(2) (S)-4-Amino-5-oxopentanoate => 5-Aminolevulinate. Reaction R02272.
(3) 5-Aminolevulinate => Porphobilinogen. Reaction R00036 (hemB), as in step 4 of module M00121.
(4) Porphobilinogen => Hydroxymethylbilane. Reaction R00084 (hemC), as in step 5 of module M00121.
(5) Hydroxymethylbilane => Uroporphyrinogen III. Reaction R03165.
(6) Uroporphyrinogen III => Precorrin 2. 2 S-Adenosyl-L-methionine + Uroporphyrinogen III <=> 2 S-Adenosyl-L-homocysteine + Precorrin 2 (R03194, EC 2.1.1.107). Catalysed by uroporphyrin-III C-methyltransferase / precorrin-2 dehydrogenase / sirohydrochlorin ferrochelatase: cobA (MQE23_35820).
(7) Precorrin 2 => Sirohydrochlorin. Precorrin 2 + NAD+ <=> Sirohydrochlorin + NADH + H+ (R03947, EC 1.3.1.76). Catalysed by uroporphyrin-III C-methyltransferase / precorrin-2 dehydrogenase / sirohydrochlorin ferrochelatase: cobA.
(8) Sirohydrochlorin => Siroheme. Siroheme + 2 H+ <=> Fe2+ + Sirohydrochlorin (R02864, EC 4.99.1.4). Catalysed by uroporphyrin-III C-methyltransferase / precorrin-2 dehydrogenase / sirohydrochlorin ferrochelatase: cobA.

Pyrimidine ribonucleotide biosynthesis, UMP => UDP/UTP,CDP/CTP (module M00052, partly present):
(1) UMP <=> UDP. ATP + UMP <=> ADP + UDP (R00158, EC 2.7.4.22). Catalysed by uridylate kinase: pyrH (MQE23_13120).
(2) UDP <=> UTP. ATP + UDP <=> ADP + UTP (R00156, EC 2.7.4.6). Catalysed by nucleoside-diphosphate kinase: ndk.
(3) UTP => CTP. Reaction R00571 or R00573.
(4) CTP <=> CDP. ATP + CDP <=> ADP + CTP (R00570, EC 2.7.4.6). Catalysed by nucleoside-diphosphate kinase: ndk.

Menaquinone biosynthesis, modified futalosine pathway (module M00931, partly present):
(1) Chorismate => 3-[(1-Carboxyvinyl)oxy]benzoate. Reaction R10666.
(2) 3-[(1-Carboxyvinyl)oxy]benzoate => 6-Amino-6-deoxyfutalosine. S-Adenosyl-L-methionine + 3-[(1-Carboxyvinyl)oxy]benzoate + H2O <=> 6-Amino-6-deoxyfutalosine + L-Methionine + HCO3- (R10667, EC 2.5.1.120). Catalysed by aminodeoxyfutalosine synthase: mqnE (MQE23_19030).
(3) 6-Amino-6-deoxyfutalosine => Dehypoxanthine futalosine. Reaction R10668.
(4) Dehypoxanthine futalosine => Cyclic dehypoxanthine futalosine. Dehypoxanthine futalosine + S-Adenosyl-L-methionine <=> Cyclic dehypoxanthine futalosine + 5'-Deoxyadenosine + L-Methionine (R08588, EC 1.21.98.1). Catalysed by cyclic dehypoxanthinyl futalosine synthase: mqnC (MQE23_18695).
(5) Cyclic dehypoxanthine futalosine => 1,4-Dihydroxy-6-naphthoate. Cyclic dehypoxanthine futalosine <=> 1,4-Dihydroxy-6-naphthoate + Glycerone (R08589, EC 4.1.99.29). Catalysed by 5,8-dihydroxy-2-naphthoate synthase: MQE23_24845.

Pantothenate biosynthesis, 2-oxoisovalerate/spermine => pantothenate (module M00913, partly present):
(1) 3-Methyl-2-oxobutanoic acid => 2-Dehydropantoate. 5,10-Methylenetetrahydrofolate + 3-Methyl-2-oxobutanoic acid + H2O <=> Tetrahydrofolate + 2-Dehydropantoate (R01226, EC 2.1.2.11). Catalysed by 3-methyl-2-oxobutanoate hydroxymethyltransferase: panB (MQE23_31765).
(2) 2-Dehydropantoate => (R)-Pantoate. Reaction R02472.
(3) New starting compound: Spermine => 3-Aminopropanal. Reaction R09076.
(4) 3-Aminopropanal => beta-Alanine. 3-Aminopropanal + NAD+ + H2O <=> beta-Alanine + NADH + H+ (R00904, EC 1.2.1.3). Catalysed by aldehyde dehydrogenase (NAD+): MQE23_31275, MQE23_34975.
(5) (R)-Pantoate + beta-Alanine => Pantothenate. ATP + (R)-Pantoate + beta-Alanine <=> AMP + Diphosphate + Pantothenate (R02473, EC 6.3.2.1). Catalysed by pantoate--beta-alanine ligase: panC (MQE23_19640).

Further reactions:
Cobalt-sirohydrochlorin => Cobalt-factor III. Cobalt-sirohydrochlorin + S-Adenosyl-L-methionine <=> Cobalt-factor III + S-Adenosyl-L-homocysteine (R05808, EC 2.1.1.151). Catalysed by precorrin-2/cobalt-factor-2 C20-methyltransferase: cobI (MQE23_34150); precorrin-2 C20-methyltransferase / precorrin-3B C17-methyltransferase: cobJ (MQE23_09630).
Cobalt-factor III => Cobalt-precorrin 4. S-Adenosyl-L-methionine + Cobalt-factor III + Reduced acceptor <=> S-Adenosyl-L-homocysteine + Cobalt-precorrin 4 + Acceptor (R11580, EC 2.1.1.272). Catalysed by cobalt-precorrin 5A hydrolase / cobalt-factor III methyltransferase / precorrin-3B C17-methyltransferase: cobJ (MQE23_34140).
Cobalt-precorrin 4 => Cobalt-precorrin 5A. Cobalt-precorrin 4 + S-Adenosyl-L-methionine <=> Cobalt-precorrin 5A + S-Adenosyl-L-homocysteine (R05810, EC 2.1.1.271). Catalysed by precorrin-4/cobalt-precorrin-4 C11-methyltransferase: cobM (MQE23_09645), cobM (MQE23_34145).
Cobalt-precorrin 5A => Cobalt-precorrin 5B. Cobalt-precorrin 5A + H2O <=> Cobalt-precorrin 5B + Acetaldehyde (R07772, EC 3.7.1.12). Catalysed by cobalt-precorrin 5A hydrolase / cobalt-factor III methyltransferase / precorrin-3B C17-methyltransferase: cobJ.
Cobalt-dihydro-precorrin 6 => Cobalt-precorrin 7. Cobalt-dihydro-precorrin 6 + S-Adenosyl-L-methionine <=> Cobalt-precorrin 7 + S-Adenosyl-L-homocysteine + CO2 (R07774, EC 2.1.1.196). Catalysed by precorrin-6B C5,15-methyltransferase / cobalt-precorrin-6B C5,C15-methyltransferase: cbiE (MQE23_35805).
Cobalt-precorrin 7 => Cobalt-precorrin 8. Cobalt-precorrin 7 + S-Adenosyl-L-methionine <=> Cobalt-precorrin 8 + S-Adenosyl-L-homocysteine (R07775, EC 2.1.1.289). Catalysed by precorrin-6B C5,15-methyltransferase / cobalt-precorrin-6B C5,C15-methyltransferase: cbiE.
Precorrin 2 => Precorrin 3A. S-Adenosyl-L-methionine + Precorrin 2 <=> S-Adenosyl-L-homocysteine + Precorrin 3A + H+ (R03948, EC 2.1.1.130). Catalysed by precorrin-2/cobalt-factor-2 C20-methyltransferase: cobI; precorrin-2 C20-methyltransferase / precorrin-3B C17-methyltransferase: cobJ.
Precorrin 3B => Precorrin 4. S-Adenosyl-L-methionine + Precorrin 3B <=> S-Adenosyl-L-homocysteine + Precorrin 4 (R05180, EC 2.1.1.131). Catalysed by precorrin-2 C20-methyltransferase / precorrin-3B C17-methyltransferase: cobJ; cobalt-precorrin 5A hydrolase / cobalt-factor III methyltransferase / precorrin-3B C17-methyltransferase: cobJ.
Precorrin 4 => Precorrin 5. S-Adenosyl-L-methionine + Precorrin 4 <=> S-Adenosyl-L-homocysteine + Precorrin 5 (R05181, EC 2.1.1.133). Catalysed by precorrin-4/cobalt-precorrin-4 C11-methyltransferase: cobM.
Precorrin 5 => Precorrin 6X. Precorrin 6X + Acetate + S-Adenosyl-L-homocysteine <=> Precorrin 5 + S-Adenosyl-L-methionine + H2O (R05219, EC 2.1.1.152). Catalysed by precorrin-6A synthase: cobF (MQE23_06835).
Precorrin 6Y => Precorrin 8X. 2 S-Adenosyl-L-methionine + Precorrin 6Y <=> 2 S-Adenosyl-L-homocysteine + Precorrin 8X + CO2 (R05149, EC 2.1.1.132). Catalysed by precorrin-6B C5,15-methyltransferase / cobalt-precorrin-6B C5,C15-methyltransferase: cbiE.
Malonyl-[acp] methyl ester => 3-Ketoglutaryl-[acp] methyl ester. Malonyl-[acp] methyl ester + Malonyl-[acyl-carrier protein] <=> 3-Ketoglutaryl-[acp] methyl ester + CO2 + Acyl-carrier protein (R10115, EC 2.3.1.179). Catalysed by 3-oxoacyl-[acyl-carrier-protein] synthase II: fabF (MQE23_30880).
Glutaryl-[acp] methyl ester => 3-Ketopimeloyl-[acp] methyl ester. Glutaryl-[acp] methyl ester + Malonyl-[acyl-carrier protein] <=> 3-Ketopimeloyl-[acp] methyl ester + CO2 + Acyl-carrier protein (R10119, EC 2.3.1.179). Catalysed by 3-oxoacyl-[acyl-carrier-protein] synthase II: fabF.
GTP => 2,5-Diamino-6-(5-phospho-D-ribosylamino)pyrimidin-4(3H)-one. GTP + 4 H2O <=> Formate + 2,5-Diamino-6-(5-phospho-D-ribosylamino)pyrimidin-4(3H)-one + 2 Orthophosphate (R00425, EC 3.5.4.25). Catalysed by GTP cyclohydrolase II: ribA (MQE23_07905).
5-Amino-6-(1-D-ribitylamino)uracil + L-3,4-Dihydroxybutan-2-one 4-phosphate => 6,7-Dimethyl-8-(D-ribityl)lumazine. 5-Amino-6-(1-D-ribitylamino)uracil + L-3,4-Dihydroxybutan-2-one 4-phosphate <=> 6,7-Dimethyl-8-(D-ribityl)lumazine + 2 H2O + Orthophosphate (R04457, EC 2.5.1.78). Catalysed by 6,7-dimethyl-8-ribityllumazine synthase: ribH (MQE23_36425).
Cob(II)yrinate a,c diamide => Adenosyl cobyrinate a,c diamide. 2 ATP + 2 Cob(II)yrinate a,c diamide + [Reduced NADPH---hemoprotein reductase] <=> 2 Triphosphate + 2 Adenosyl cobyrinate a,c diamide + [Oxidized NADPH---hemoprotein reductase] (R12184, EC 2.5.1.17). Catalysed by cob(I)alamin adenosyltransferase: cobO (MQE23_34160).
Coproporphyrinogen III => Coproporphyrin III. Coproporphyrinogen III + 3 Oxygen <=> Coproporphyrin III + 3 Hydrogen peroxide (R04178, EC 1.3.3.15). Catalysed by protoporphyrinogen/coproporphyrinogen III oxidase: hemG.
3-Hydroxy-L-kynurenine => 3-Hydroxyanthranilate. 3-Hydroxy-L-kynurenine + H2O <=> 3-Hydroxyanthranilate + L-Alanine (R02668, EC 3.7.1.3). Catalysed by kynureninase: kynU (MQE23_20370).
Nicotinate D-ribonucleotide => Deamino-NAD+. ATP + Nicotinate D-ribonucleotide <=> Diphosphate + Deamino-NAD+ (R03005, EC 2.7.7.18). Catalysed by nicotinate-nucleotide adenylyltransferase: nadD (MQE23_29765).
Glycine => Iminoglycine. Glycine + Oxygen <=> Iminoglycine + Hydrogen peroxide (R07463, EC 1.4.3.19). Catalysed by glycine oxidase: thiO (MQE23_32515).
D-Mannose 1-phosphate => GDP-mannose. GTP + D-Mannose 1-phosphate <=> Diphosphate + GDP-mannose (R00885, EC 2.7.7.13). Catalysed by mannose-1-phosphate guanylyltransferase: MQE23_26845.
7,8-Dihydroneopterin => 6-(Hydroxymethyl)-7,8-dihydropterin. 7,8-Dihydroneopterin <=> Glycolaldehyde + 6-(Hydroxymethyl)-7,8-dihydropterin (R03504, EC 4.1.2.25). Catalysed by 7,8-dihydroneopterin aldolase/epimerase/oxygenase: folB (MQE23_19720).
6-(Hydroxymethyl)-7,8-dihydropterin => Dihydropteroate. 6-(Hydroxymethyl)-7,8-dihydropterin + 4-Aminobenzoate <=> Dihydropteroate + H2O (R03066, EC 2.5.1.15). Catalysed by dihydropteroate synthase: folP (MQE23_19710).
6-Hydroxymethyl-7,8-dihydropterin diphosphate => Dihydropteroate. 6-Hydroxymethyl-7,8-dihydropterin diphosphate + 4-Aminobenzoate <=> Diphosphate + Dihydropteroate (R03067, EC 2.5.1.15). Catalysed by dihydropteroate synthase: folP.
D-Glucose 1-phosphate => UDP-glucose. UTP + D-Glucose 1-phosphate <=> Diphosphate + UDP-glucose (R00289, EC 2.7.7.9). Catalysed by UTP--glucose-1-phosphate uridylyltransferase: galU (MQE23_26030).
2-Oxo-3-hydroxy-4-phosphobutanoate <=> O-Phospho-4-hydroxy-L-threonine. O-Phospho-4-hydroxy-L-threonine + 2-Oxoglutarate <=> 2-Oxo-3-hydroxy-4-phosphobutanoate + L-Glutamate (R05085, EC 2.6.1.52). Catalysed by phosphoserine aminotransferase: serC (MQE23_24995).
Pyridoxine phosphate => Pyridoxal phosphate. Pyridoxine phosphate + Oxygen <=> Hydrogen peroxide + Pyridoxal phosphate (R00278, EC 1.4.3.5). Catalysed by pyridoxamine 5'-phosphate oxidase: pdxH (MQE23_25075).
Pantetheine 4'-phosphate => Dephospho-CoA. ATP + Pantetheine 4'-phosphate <=> Diphosphate + Dephospho-CoA (R03035, EC 2.7.7.3). Catalysed by pantetheine-phosphate adenylyltransferase: coaD (MQE23_13340).
L-Glutamine => Carbamoyl phosphate. 2 ATP + L-Glutamine + HCO3- + H2O <=> 2 ADP + Orthophosphate + L-Glutamate + Carbamoyl phosphate (R00575, EC 6.3.5.5). Catalysed by carbamoyl-phosphate synthase large subunit: carB (MQE23_36255); carbamoyl-phosphate synthase small subunit: carA (MQE23_36250).
Carbamoyl phosphate => N-Carbamoyl-L-aspartate. Carbamoyl phosphate + L-Aspartate <=> Orthophosphate + N-Carbamoyl-L-aspartate (R01397, EC 2.1.3.2). Catalysed by aspartate carbamoyltransferase catalytic subunit: MQE23_36235.
N-Carbamoyl-L-aspartate => (S)-Dihydroorotate. (S)-Dihydroorotate + H2O <=> N-Carbamoyl-L-aspartate (R01993, EC 3.5.2.3). Catalysed by dihydroorotase: MQE23_36240.
Orotate + 5-Phospho-alpha-D-ribose 1-diphosphate => Orotidine 5'-phosphate. Orotidine 5'-phosphate + Diphosphate <=> Orotate + 5-Phospho-alpha-D-ribose 1-diphosphate (R01870, EC 2.4.2.10). Catalysed by orotate phosphoribosyltransferase: pyrE (MQE23_20395).
Orotidine 5'-phosphate => UMP. Orotidine 5'-phosphate <=> UMP + CO2 (R00965, EC 4.1.1.23). Catalysed by orotidine-5'-phosphate decarboxylase: pyrF (MQE23_36265).
(2S)-Lactyl-2-diphospho-5'-guanosine + 7,8-Didemethyl-8-hydroxy-5-deazariboflavin => Coenzyme F420-0. 7,8-Didemethyl-8-hydroxy-5-deazariboflavin + (2S)-Lactyl-2-diphospho-5'-guanosine <=> Coenzyme F420-0 + GMP (R09398, EC 2.7.8.28). Catalysed by LPPG:FO 2-phospho-L-lactate transferase: cofD (MQE23_26860).
7,8-Diaminononanoate => Dethiobiotin. ATP + 7,8-Diaminononanoate + CO2 <=> ADP + Orthophosphate + Dethiobiotin (R03182, EC 6.3.3.3). Catalysed by dethiobiotin synthetase: bioD (MQE23_37530).
Dethiobiotin => Biotin. Dethiobiotin + Sulfur donor + 2 S-Adenosyl-L-methionine + 2 e- + 2 H+ <=> Biotin + 2 L-Methionine + 2 5'-Deoxyadenosine (R01078, EC 2.8.1.6). Catalysed by biotin synthase: bioB (MQE23_37540).
Iminoaspartate => Quinolinate. Quinolinate + 2 H2O + Orthophosphate <=> Iminoaspartate + Glycerone phosphate (R04292, EC 2.5.1.72). Catalysed by quinolinate synthase: nadA (MQE23_32235).
Pantothenate => D-4'-Phosphopantothenate. ATP + Pantothenate <=> ADP + D-4'-Phosphopantothenate (R03018, EC 2.7.1.33). Catalysed by type I pantothenate kinase: coaA (MQE23_17785).
GTP => (8S)-3',8-Cyclo-7,8-dihydroguanosine 5'-triphosphate. GTP + S-Adenosyl-L-methionine + Reduced acceptor <=> (8S)-3',8-Cyclo-7,8-dihydroguanosine 5'-triphosphate + 5'-Deoxyadenosine + L-Methionine + Acceptor (R09394, EC 4.1.99.22). Catalysed by GTP 3',8-cyclase: moaA (MQE23_34355).
(8S)-3',8-Cyclo-7,8-dihydroguanosine 5'-triphosphate => Precursor Z. (8S)-3',8-Cyclo-7,8-dihydroguanosine 5'-triphosphate + H2O <=> Precursor Z + Diphosphate (R11372, EC 4.6.1.17). Catalysed by cyclic pyranopterin monophosphate synthase: moaC (MQE23_26040).
8-Amino-7-(carboxyamino)nonanoate => Dethiobiotin. 8-Amino-7-(carboxyamino)nonanoate + ATP <=> Dethiobiotin + ADP + Orthophosphate (R12934, EC 6.3.3.3). Catalysed by dethiobiotin synthetase: bioD.
L-Glutamate => gamma-L-Glutamyl-L-cysteine. ATP + L-Glutamate + L-Cysteine <=> ADP + Orthophosphate + gamma-L-Glutamyl-L-cysteine (R00894, EC 6.3.2.2). Catalysed by glutamate---cysteine ligase: egtA (MQE23_05895).
D-Ribose 5-phosphate + D-Glyceraldehyde 3-phosphate + L-Glutamine => Pyridoxal phosphate. D-Ribose 5-phosphate + D-Glyceraldehyde 3-phosphate + L-Glutamine <=> Pyridoxal phosphate + L-Glutamate + 3 H2O + Orthophosphate (R10089, EC 4.3.3.6). Catalysed by pyridoxal 5'-phosphate synthase pdxS subunit: pdxS (MQE23_36045); pyridoxal 5'-phosphate synthase pdxT subunit: pdxT (MQE23_36050).
7,8-Dihydroneopterin 3'-triphosphate => 7,8-Dihydroneopterin. 7,8-Dihydroneopterin 3'-triphosphate + 3 H2O <=> 7,8-Dihydroneopterin + 3 Orthophosphate (R04620, EC 3.1.3.1). Catalysed by alkaline phosphatase D: MQE23_32720.
Enzyme N6-(dihydrolipoyl)lysine <=> Enzyme N6-(lipoyl)lysine. Enzyme N6-(dihydrolipoyl)lysine + NAD+ <=> Enzyme N6-(lipoyl)lysine + NADH + H+ (R07618, EC 1.8.1.4). Catalysed by dihydrolipoyl dehydrogenase: lpdA (MQE23_02580), lpdA (MQE23_10730), lpdA (MQE23_32120).
L-Methionine => S-Adenosyl-L-methionine. Orthophosphate + Diphosphate + S-Adenosyl-L-methionine <=> ATP + L-Methionine + H2O (R00177, EC 2.5.1.6). Catalysed by S-adenosylmethionine synthetase: metK (MQE23_05675), metK (MQE23_36290).
Cob(I)alamin => Cobamide coenzyme. ATP + Cob(I)alamin <=> Triphosphate + Cobamide coenzyme (R01492, EC 2.5.1.17). Catalysed by cob(I)alamin adenosyltransferase: cobO.

Other genes on the map:
folK (MQE23_19725): 2-amino-4-hydroxy-6-hydroxymethyldihydropteridine diphosphokinase [K00950; EC 2.7.6.3]

Modules complete in this genome:
Adenine ribonucleotide biosynthesis, IMP => ADP,ATP (M00049)
Lipoic acid biosynthesis, plants and bacteria, octanoyl-ACP => dihydrolipoyl-E2/H (M00881)
Pyridoxal phosphate biosynthesis, R5P + glyceraldehyde-3P + glutamine => pyridoxal-P (M00916)
